Purine metabolism in Lactobacillus selangorensis
Subsystem of Lactobacillus selangorensis strain ATCC BAA-66 (Tjmoutinho/Lactobacillus), a genome-scale metabolic model of Lactobacillus selangorensis. It holds 33 reactions and 25 genes.
The model file names no subsystems; reactions are grouped by the subsystem or pathway that their identifiers have in BiGG, VMH, KEGG or MetaCyc, so a group may be only a fragment of its pathway.

reaction | equation | compartment | EC | gene rule | PMID
ATP phosphohydrolase (protein-secreting) | H2O + ATP → ADP + Phosphate + H+ | cytosol | 3.6.1.15, 3.6.1.3, 3.6.1.5 | 81857_._3_._peg_._1669 or 81857_._3_._peg_._1798 | -
guanosine-3',5'-bis(diphosphate) 3'-diphosphohydrolase | H2O + Guanosine 3',5'-bis(diphosphate) → PPi + GDP | cytosol | 3.1.7.2 | 81857_._3_._peg_._429 | -
ATP:AMP phosphotransferase | ATP + AMP + H+ ⇌ 2 ADP | cytosol | 2.7.4.3 | 81857_._3_._peg_._30 | -
2'-Deoxyguanosine 5'-triphosphate:oxydized-thioredoxin 2'-oxidoreductase | GTP + trdrd → H2O + dGTP + trdox | cytosol | 1.17.4.2 | 81857_._3_._peg_._981 | -
ATP:deoxyguanosine 5'-phosphotransferase | ATP + Deoxyguanosine ⇌ ADP + H+ + dGMP | cytosol | 2.7.1.113 | (81857_._3_._peg_._1141 and 81857_._3_._peg_._1141) or 81857_._3_._peg_._1141 | -
ATP:(d)GMP phosphotransferase | ATP + H+ + dGMP ⇌ ADP + dGDP | cytosol | 2.7.4.12, 2.7.4.8 | 81857_._3_._peg_._545 or 81857_._3_._peg_._545 | -
Adenosine ribohydrolase | H2O + Adenosine ⇌ D-Ribose + Adenine | cytosol | 3.2.2.1, 3.2.2.7, 3.2.2.8 | 81857_._3_._peg_._1255 | -
Xanthosine ribohydrolase | H2O + Xanthosine ⇌ D-Ribose + XAN | cytosol | 3.2.2.1, 3.2.2.8 | 81857_._3_._peg_._1255 | -
Inosine ribohydrolase | H2O + Inosine ⇌ D-Ribose + HYXN | cytosol | 3.2.2.1, 3.2.2.2, 3.2.2.8 | 81857_._3_._peg_._1255 | -
Guanosine ribohydrolase | H2O + Guanosine ⇌ D-Ribose + Guanine | cytosol | 3.2.2.1, 3.2.2.8 | 81857_._3_._peg_._1255 | -
GMP:diphosphate 5-phospho-alpha-D-ribosyltransferase | PRPP + Guanine → PPi + H+ + GMP | cytosol | 2.4.2.22, 2.4.2.7, 2.4.2.8 | 81857_._3_._peg_._1724 | -
inosine-5'-phosphate:NADP+ oxidoreductase (aminating) | NADPH + 2 H+ + GMP → NADP + NH3 + IMP | cytosol | 1.6.6.8, 1.7.1.7 | 81857_._3_._peg_._1462 | -
IMP:L-aspartate ligase (GDP-forming) | GTP + L-Aspartate + IMP → Phosphate + GDP + 2 H+ + Adenylosuccinate | cytosol | 6.3.4.4 | 81857_._3_._peg_._831 | -
N6-(1,2-dicarboxyethyl)AMP AMP-lyase (fumarate-forming) | Adenylosuccinate ⇌ AMP + Fumarate | cytosol | 4.3.2.2 | 81857_._3_._peg_._682 or 81857_._3_._peg_._682 | -
1-(5'-Phosphoribosyl)-5-amino-4-(N-succinocarboxamide)-imidazole AMP-lyase | SAICAR ⇌ H+ + Fumarate + AICAR | cytosol | 4.3.2.2 | 81857_._3_._peg_._682 or 81857_._3_._peg_._682 | -
IMP:NAD+ oxidoreductase | H2O + NAD + IMP ⇌ NADH + H+ + XMP | cytosol | 1.1.1.205 | 81857_._3_._peg_._2085 | -
ATP:GMP phosphotransferase | ATP + H+ + GMP ⇌ ADP + GDP | cytosol | 2.7.4.8 | 81857_._3_._peg_._545 or 81857_._3_._peg_._545 | -
Guanine aminohydrolase | H2O + H+ + Guanine ⇌ NH3 + XAN | cytosol | 3.5.4.3 | 81857_._3_._peg_._574 | -
XMP:pyrophosphate phosphoribosyltransferase | PRPP + XAN → PPi + H+ + XMP | cytosol | 2.4.2.22, 2.4.2.8 | 81857_._3_._peg_._1724 or 81857_._3_._peg_._685 | -
IMP:diphosphate phospho-D-ribosyltransferase | PRPP + HYXN → PPi + H+ + IMP | cytosol | 2.4.2.8 | 81857_._3_._peg_._1724 | -
AMP:diphosphate phospho-D-ribosyltransferase | PRPP + Adenine → PPi + AMP + H+ | cytosol | 2.4.2.7, 2.4.2.8 | 81857_._3_._peg_._456 | -
ADPribose ribophosphohydrolase | H2O + ADPribose → AMP + 2 H+ + ribose-5-phosphate | cytosol | 3.6.1.-, 3.6.1.13, 3.6.1.21 | 81857_._3_._peg_._1850 | -
ATP:deoxyadenosine 5'-phosphotransferase | ATP + Deoxyadenosine ⇌ ADP + H+ + dAMP | cytosol | 2.7.1.76 | 81857_._3_._peg_._1141 and 81857_._3_._peg_._1141 | -
ATP:dAMP phosphotransferase | ATP + H+ + dAMP ⇌ ADP + dADP | cytosol | 2.7.4.11, 2.7.4.3 | 81857_._3_._peg_._30 | -
2'-Deoxyadenosine 5'-diphosphate:oxidized-thioredoxin 2'-oxidoreductase | ADP + trdrd → H2O + dADP + trdox | cytosol | 1.17.4.1 | 81857_._3_._peg_._1249 and 81857_._3_._peg_._377 and 81857_._3_._peg_._378 | -
ATP:GTP 3'-diphosphotransferase | ATP + GTP ⇌ AMP + 2 H+ + Guanosine 5'-triphosphate,3'-diphosphate | cytosol | 2.7.6.5 | 81857_._3_._peg_._429 or (81857_._3_._peg_._1452 or 81857_._3_._peg_._964) | -
2',3'-Cyclic AMP 3'-nucleotidohydrolase | H2O + 2',3'-Cyclic AMP → H+ + 3'-AMP | cytosol | 3.1.4.16 | 81857_._3_._peg_._1109 | -
2',3'-Cyclic GMP 3'-nucleotidohydrolase | H2O + 2',3'-Cyclic GMP → H+ + Gp | cytosol | 3.1.4.16 | 81857_._3_._peg_._1109 | -
ATP:adenosine 5'-phosphotransferase | ATP + Adenosine ⇌ ADP + AMP + H+ | cytosol | 2.7.1.20, 2.7.1.74 | 81857_._3_._peg_._637 | -
2'-Deoxyguanosine 5'-diphosphate:oxidized-thioredoxin 2'-oxidoreductase | GDP + trdrd → H2O + dGDP + trdox | cytosol | 1.17.4.1 | 81857_._3_._peg_._1249 and 81857_._3_._peg_._377 and 81857_._3_._peg_._378 | -
5-Hydroxyisourate amidohydrolase | H2O + 5-Hydroxyisourate → H+ + 5-Hydroxy-2-oxo-4-ureido-2,5-dihydro-1H-imidazole-5-carboxylate | cytosol | 3.5.2.17 | 81857_._3_._peg_._984 | -
rxn04457 | 5-Hydroxy-2-oxo-4-ureido-2,5-dihydro-1H-imidazole-5-carboxylate → CO2 + (R)-Allantoin | cytosol | - | - | -
2'-Deoxyadenosine 5'-triphosphate:oxydized-thioredoxin 2'-oxidoreductase | ATP + trdrd → H2O + dATP + trdox | cytosol | 1.17.4.2 | 81857_._3_._peg_._981 | -

Genes: 81857_._3_._peg_._1724, 81857_._3_._peg_._1669, 81857_._3_._peg_._1798, 81857_._3_._peg_._682, 81857_._3_._peg_._429, 81857_._3_._peg_._1462, 81857_._3_._peg_._30, 81857_._3_._peg_._981, 81857_._3_._peg_._1141, 81857_._3_._peg_._1255, 81857_._3_._peg_._456, 81857_._3_._peg_._831, 81857_._3_._peg_._545, 81857_._3_._peg_._685, 81857_._3_._peg_._1850, 81857_._3_._peg_._1249, 81857_._3_._peg_._377, 81857_._3_._peg_._378, 81857_._3_._peg_._1452, 81857_._3_._peg_._964, 81857_._3_._peg_._1109, 81857_._3_._peg_._2085, 81857_._3_._peg_._637, 81857_._3_._peg_._984, 81857_._3_._peg_._574